Pathway: Metabolic pathways - Microbacterium sp. J1-1 (part 2 of 2)
KEGG pathway micj01100
Organism: Microbacterium sp. J1-1 (Prokaryotes > Bacteria > Actinomycetota > Microbacterium)
Derived from the reference map by orthology, which does not show that the pathway is active here.
Only part of this genome's gene assignments is listed here.

## Further reactions
* Glutaryl-[acp] methyl ester <=> 3-Ketopimeloyl-[acp] methyl ester. Glutaryl-[acp] methyl ester + Malonyl-[acyl-carrier protein] <=> 3-Ketopimeloyl-[acp] methyl ester + CO2 + Acyl-carrier protein (R10119, EC 2.3.1.179). Catalysed by 3-oxoacyl-[acyl-carrier-protein] synthase II: LRQ07_09505.
* Guanosine <=> alpha-D-Ribose 1-phosphate. Guanosine + Orthophosphate <=> Guanine + alpha-D-Ribose 1-phosphate (R02147, EC 2.4.2.1). Catalysed by purine-nucleoside phosphorylase: deoD (LRQ07_01450).
* GTP <=> 2,5-Diamino-6-(5-phospho-D-ribosylamino)pyrimidin-4(3H)-one. GTP + 4 H2O <=> Formate + 2,5-Diamino-6-(5-phospho-D-ribosylamino)pyrimidin-4(3H)-one + 2 Orthophosphate (R00425, EC 3.5.4.25). Catalysed by GTP cyclohydrolase II: LRQ07_17215.
* 2,5-Diamino-6-(5-phospho-D-ribosylamino)pyrimidin-4(3H)-one <=> 5-Amino-6-(5'-phosphoribosylamino)uracil. 2,5-Diamino-6-(5-phospho-D-ribosylamino)pyrimidin-4(3H)-one + H2O <=> 5-Amino-6-(5'-phosphoribosylamino)uracil + Ammonia (R03459, EC 3.5.4.26). Catalysed by diaminohydroxyphosphoribosylaminopyrimidine deaminase / 5-amino-6-(5-phosphoribosylamino)uracil reductase: ribD (LRQ07_05615).
* 5-Amino-6-(5'-phosphoribosylamino)uracil <=> 5-Amino-6-(5'-phospho-D-ribitylamino)uracil. 5-Amino-6-(5'-phospho-D-ribitylamino)uracil + NADP+ <=> 5-Amino-6-(5'-phosphoribosylamino)uracil + NADPH + H+ (R03458, EC 1.1.1.193). Catalysed by diaminohydroxyphosphoribosylaminopyrimidine deaminase / 5-amino-6-(5-phosphoribosylamino)uracil reductase: ribD.
* 5-Amino-6-(1-D-ribitylamino)uracil + L-3,4-Dihydroxybutan-2-one 4-phosphate <=> 6,7-Dimethyl-8-(D-ribityl)lumazine. 5-Amino-6-(1-D-ribitylamino)uracil + L-3,4-Dihydroxybutan-2-one 4-phosphate <=> 6,7-Dimethyl-8-(D-ribityl)lumazine + 2 H2O + Orthophosphate (R04457, EC 2.5.1.78). Catalysed by 6,7-dimethyl-8-ribityllumazine synthase: ribH (LRQ07_05600).
* Thiamin monophosphate <=> Thiamin diphosphate. ATP + Thiamin monophosphate <=> ADP + Thiamin diphosphate (R00617, EC 2.7.4.16). Catalysed by thiamine-monophosphate kinase: thiL (LRQ07_07985).
* L-Homocysteine <=> L-Methionine. 5-Methyltetrahydropteroyltri-L-glutamate + L-Homocysteine <=> Tetrahydropteroyltri-L-glutamate + L-Methionine (R04405, EC 2.1.1.14). Catalysed by 5-methyltetrahydropteroyltriglutamate--homocysteine methyltransferase: metE (LRQ07_11660).
* Phenylacetic acid <=> Phenylacetyl-CoA. ATP + Phenylacetic acid + CoA <=> AMP + Diphosphate + Phenylacetyl-CoA (R02539, EC 6.2.1.30). Catalysed by phenylacetate-CoA ligase: paaF (LRQ07_05225).
* Phenylacetyl-CoA <=> 2-(1,2-Epoxy-1,2-dihydrophenyl)acetyl-CoA. Phenylacetyl-CoA + Oxygen + NADPH + H+ <=> 2-(1,2-Epoxy-1,2-dihydrophenyl)acetyl-CoA + H2O + NADP+ (R09838, EC 1.14.13.149). Catalysed by ring-1,2-phenylacetyl-CoA epoxidase subunit PaaA: paaA (LRQ07_05180); ring-1,2-phenylacetyl-CoA epoxidase subunit PaaB: paaB (LRQ07_05175); ring-1,2-phenylacetyl-CoA epoxidase subunit PaaC: paaC (LRQ07_05170); ring-1,2-phenylacetyl-CoA epoxidase subunit PaaD: paaJ (LRQ07_05165); ring-1,2-phenylacetyl-CoA epoxidase subunit PaaE: paaK (LRQ07_05160).
* (2S,3R)-3-Hydroxybutane-1,2,3-tricarboxylate <=> Succinate. (2S,3R)-3-Hydroxybutane-1,2,3-tricarboxylate <=> Pyruvate + Succinate (R00409, EC 4.1.3.30). Catalysed by isocitrate/methylisocitrate lyase: aceA (LRQ07_13565); methylisocitrate lyase: prpB (LRQ07_15650).
* 4-Methyl-2-oxopentanoate + Thiamin diphosphate <=> 3-Methyl-1-hydroxybutyl-ThPP + CO2 (R07601, EC 1.2.4.4). Catalysed by 2-oxoisovalerate dehydrogenase E1 component subunit alpha: LRQ07_17140.
* 3-Methyl-1-hydroxybutyl-ThPP + Enzyme N6-(lipoyl)lysine <=> [Dihydrolipoyllysine-residue (2-methylpropanoyl)transferase] S-(3-methylbutanoyl)dihydrolipoyllysine + Thiamin diphosphate (R07602, EC 1.2.4.4). Catalysed by 2-oxoisovalerate dehydrogenase E1 component subunit alpha: LRQ07_17140.
* Enzyme N6-(dihydrolipoyl)lysine <=> Enzyme N6-(lipoyl)lysine. Enzyme N6-(dihydrolipoyl)lysine + NAD+ <=> Enzyme N6-(lipoyl)lysine + NADH + H+ (R07618, EC 1.8.1.4). Catalysed by dihydrolipoyl dehydrogenase: lpdA.
* Pyruvate <=> L-Alanine. L-Alanine + 2-Oxoglutarate <=> Pyruvate + L-Glutamate (R00258, EC 2.6.1.2). Catalysed by alanine-synthesizing transaminase: LRQ07_06665.
* N-Acetyl-L-glutamate <=> N-Acetyl-L-glutamate 5-phosphate. ATP + N-Acetyl-L-glutamate <=> ADP + N-Acetyl-L-glutamate 5-phosphate (R02649, EC 2.7.2.8). Catalysed by acetylglutamate kinase: argB (LRQ07_11525).
* N-Acetyl-L-glutamate 5-phosphate <=> N-Acetyl-L-glutamate 5-semialdehyde. N-Acetyl-L-glutamate 5-semialdehyde + Orthophosphate + NADP+ <=> N-Acetyl-L-glutamate 5-phosphate + NADPH + H+ (R03443, EC 1.2.1.38). Catalysed by N-acetyl-gamma-glutamyl-phosphate reductase: argC (LRQ07_11535).
* Indoleglycerol phosphate <=> Indole. Indoleglycerol phosphate <=> Indole + D-Glyceraldehyde 3-phosphate (R02340, EC 4.2.1.20). Catalysed by tryptophan synthase alpha chain: trpA (LRQ07_08790).
* 3-Methyl-2-oxobutanoic acid <=> 2-Dehydropantoate. 5,10-Methylenetetrahydrofolate + 3-Methyl-2-oxobutanoic acid + H2O <=> Tetrahydrofolate + 2-Dehydropantoate (R01226, EC 2.1.2.11). Catalysed by 3-methyl-2-oxobutanoate hydroxymethyltransferase: panB (LRQ07_01140).
* Pantetheine 4'-phosphate <=> Dephospho-CoA. ATP + Pantetheine 4'-phosphate <=> Diphosphate + Dephospho-CoA (R03035, EC 2.7.7.3). Catalysed by pantetheine-phosphate adenylyltransferase: coaD (LRQ07_08000).
* 2-Dehydro-3-deoxy-D-arabino-heptonate 7-phosphate <=> 3-Dehydroquinate. 2-Dehydro-3-deoxy-D-arabino-heptonate 7-phosphate <=> 3-Dehydroquinate + Orthophosphate (R03083, EC 4.2.3.4). Catalysed by 3-dehydroquinate synthase: aroB (LRQ07_08930).
* Shikimate 3-phosphate <=> 5-O-(1-Carboxyvinyl)-3-phosphoshikimate. Phosphoenolpyruvate + Shikimate 3-phosphate <=> Orthophosphate + 5-O-(1-Carboxyvinyl)-3-phosphoshikimate (R03460, EC 2.5.1.19). Catalysed by 3-phosphoshikimate 1-carboxyvinyltransferase: aroA (LRQ07_06720).
* Acetyl phosphate <=> Acetyl-CoA. Acetyl-CoA + Orthophosphate <=> CoA + Acetyl phosphate (R00230, EC 2.3.1.8). Catalysed by phosphate acetyltransferase: pta (LRQ07_13220).
* 2-Oxo-3-hydroxy-4-phosphobutanoate <=> O-Phospho-4-hydroxy-L-threonine. O-Phospho-4-hydroxy-L-threonine + 2-Oxoglutarate <=> 2-Oxo-3-hydroxy-4-phosphobutanoate + L-Glutamate (R05085, EC 2.6.1.52). Catalysed by phosphoserine aminotransferase: serC.
* 2-Dehydro-3-deoxy-6-phospho-D-gluconate <=> D-Glyceraldehyde 3-phosphate + Pyruvate (R05605, EC 4.1.2.14). Catalysed by 2-dehydro-3-deoxyphosphogluconate aldolase / (4S)-4-hydroxy-2-oxoglutarate aldolase: eda (LRQ07_15930).
* Inosine <=> Hypoxanthine. Inosine + Orthophosphate <=> Hypoxanthine + alpha-D-Ribose 1-phosphate (R01863, EC 2.4.2.1). Catalysed by purine-nucleoside phosphorylase: deoD.
* UDP-N-acetyl-alpha-D-glucosamine <=> UDP-2-acetamido-2,6-dideoxy-beta-L-arabino-hexos-4-ulose. UDP-N-acetyl-alpha-D-glucosamine <=> UDP-2-acetamido-2,6-dideoxy-beta-L-arabino-hexos-4-ulose + H2O (R09697, EC 4.2.1.115). Catalysed by UDP-N-acetylglucosamine 4,6-dehydratase: pseB (LRQ07_06380).
* Orotate + 5-Phospho-alpha-D-ribose 1-diphosphate <=> Orotidine 5'-phosphate. Orotidine 5'-phosphate + Diphosphate <=> Orotate + 5-Phospho-alpha-D-ribose 1-diphosphate (R01870, EC 2.4.2.10). Catalysed by orotate phosphoribosyltransferase: pyrE (LRQ07_16335).
* Orotidine 5'-phosphate <=> UMP. Orotidine 5'-phosphate <=> UMP + CO2 (R00965, EC 4.1.1.23). Catalysed by orotidine-5'-phosphate decarboxylase: pyrF (LRQ07_08870).
* L-Histidine <=> Urocanate. L-Histidine <=> Urocanate + Ammonia (R01168, EC 4.3.1.3). Catalysed by histidine ammonia-lyase: hutH (LRQ07_16525).
* 4-Imidazolone-5-propanoate <=> N-Formimino-L-glutamate. 4-Imidazolone-5-propanoate + H2O <=> N-Formimino-L-glutamate (R02288, EC 3.5.2.7). Catalysed by imidazolonepropionase: hutI (LRQ07_16515).
* Isocitrate <=> Glyoxylate. Isocitrate <=> Succinate + Glyoxylate (R00479, EC 4.1.3.1). Catalysed by isocitrate/methylisocitrate lyase: aceA.
* (2S)-Lactyl-2-diphospho-5'-guanosine + 7,8-Didemethyl-8-hydroxy-5-deazariboflavin <=> Coenzyme F420-0. 7,8-Didemethyl-8-hydroxy-5-deazariboflavin + (2S)-Lactyl-2-diphospho-5'-guanosine <=> Coenzyme F420-0 + GMP (R09398, EC 2.7.8.28). Catalysed by LPPG:FO 2-phospho-L-lactate transferase: cofD (LRQ07_17675).
* Coenzyme F420-0 <=> Coenzyme F420-1. Coenzyme F420-0 + GTP + L-Glutamate <=> Coenzyme F420-1 + GDP + Orthophosphate (R09399, EC 6.3.2.31). Catalysed by dehydro coenzyme F420 reductase / coenzyme F420-0:L-glutamate ligase / coenzyme F420-1:gamma-L-glutamate ligase: cofE (LRQ07_17690).
* Coenzyme F420-1 <=> Coenzyme F420. Coenzyme F420-1 + GTP + L-Glutamate <=> Coenzyme F420 + GDP + Orthophosphate (R09400, EC 6.3.2.34). Catalysed by dehydro coenzyme F420 reductase / coenzyme F420-0:L-glutamate ligase / coenzyme F420-1:gamma-L-glutamate ligase: cofE.
* D-Glucose 1-phosphate <=> ADP-glucose. ATP + D-Glucose 1-phosphate <=> Diphosphate + ADP-glucose (R00948, EC 2.7.7.27). Catalysed by glucose-1-phosphate adenylyltransferase: LRQ07_09555.
* L-Serine <=> O-Acetyl-L-serine. L-Serine + Acetyl-CoA <=> O-Acetyl-L-serine + CoA (R00586, EC 2.3.1.30). Catalysed by serine O-acetyltransferase: cysE (LRQ07_07085).
* Indoleglycerol phosphate <=> L-Tryptophan. L-Serine + Indoleglycerol phosphate <=> L-Tryptophan + D-Glyceraldehyde 3-phosphate + H2O (R02722, EC 4.2.1.20). Catalysed by tryptophan synthase alpha chain: trpA.
* L-Arginine <=> L-Ornithine + Urea. L-Arginine + H2O <=> L-Ornithine + Urea (R00551, EC 3.5.3.1). Catalysed by arginase: LRQ07_06870, LRQ07_08705.
* (R)-Pantoate + beta-Alanine <=> Pantothenate. ATP + (R)-Pantoate + beta-Alanine <=> AMP + Diphosphate + Pantothenate (R02473, EC 6.3.2.1). Catalysed by pantoate--beta-alanine ligase: panC (LRQ07_01135).
* Pantothenate <=> D-4'-Phosphopantothenate. ATP + Pantothenate <=> ADP + D-4'-Phosphopantothenate (R03018, EC 2.7.1.33). Catalysed by type I pantothenate kinase: coaA (LRQ07_04260).
* 2-Hydroxy-5-carboxymethylmuconate semialdehyde <=> 5-Carboxymethyl-2-hydroxymuconate. 2-Hydroxy-5-carboxymethylmuconate semialdehyde + NAD+ + H2O <=> 5-Carboxymethyl-2-hydroxymuconate + NADH + H+ (R04418, EC 1.2.1.60). Catalysed by 5-carboxymethyl-2-hydroxymuconic-semialdehyde dehydrogenase: hpaE (LRQ07_05080).
* GTP <=> (8S)-3',8-Cyclo-7,8-dihydroguanosine 5'-triphosphate. GTP + S-Adenosyl-L-methionine + Reduced acceptor <=> (8S)-3',8-Cyclo-7,8-dihydroguanosine 5'-triphosphate + 5'-Deoxyadenosine + L-Methionine + Acceptor (R09394, EC 4.1.99.22). Catalysed by GTP 3',8-cyclase: moaA (LRQ07_01675).
* (8S)-3',8-Cyclo-7,8-dihydroguanosine 5'-triphosphate <=> Precursor Z. (8S)-3',8-Cyclo-7,8-dihydroguanosine 5'-triphosphate + H2O <=> Precursor Z + Diphosphate (R11372, EC 4.6.1.17). Catalysed by cyclic pyranopterin monophosphate synthase: moaC (LRQ07_01640).
* L-Serine <=> Pyruvate. L-Serine <=> Pyruvate + Ammonia (R00220, EC 4.3.1.19). Catalysed by threonine dehydratase: ilvA.
* Glycolipid 4 <=> Glycolipid 5. UDP-alpha-D-galactofuranose + Glycolipid 4 <=> UDP + Glycolipid 5 (R12080, EC 2.4.1.288). Catalysed by galactofuranosylgalactofuranosylrhamnosyl-N-acetylglucosaminyl-diphospho-decaprenol beta-1,5/1,6-galactofuranosyltransferase: LRQ07_06520.
* GDP <=> GTP. ATP + GDP <=> ADP + GTP (R00330, EC 2.7.4.6). Catalysed by nucleoside-diphosphate kinase: ndk.
* L-Glutamate <=> L-Glutamyl 5-phosphate. ATP + L-Glutamate <=> ADP + L-Glutamyl 5-phosphate (R00239, EC 2.7.2.11). Catalysed by glutamate 5-kinase: proB (LRQ07_10095).
* (R)-2-Methylmalate <=> 2-Methylmaleate. (R)-2-Methylmalate <=> 2-Methylmaleate + H2O (R03896, EC 4.2.1.35). Catalysed by 3-isopropylmalate/(R)-2-methylmalate dehydratase small subunit: leuD.
* 2-Methylmaleate <=> D-erythro-3-Methylmalate. 2-Methylmaleate + H2O <=> D-erythro-3-Methylmalate (R03898, EC 4.2.1.35). Catalysed by 3-isopropylmalate/(R)-2-methylmalate dehydratase small subunit: leuD.
* alpha-D-Galactose <=> alpha-D-Galactose 1-phosphate. ATP + alpha-D-Galactose <=> ADP + alpha-D-Galactose 1-phosphate (R01092, EC 2.7.1.6). Catalysed by galactokinase: galK (LRQ07_15175).
* Prephenate <=> Phenylpyruvate. Prephenate <=> Phenylpyruvate + H2O + CO2 (R01373, EC 4.2.1.51). Catalysed by prephenate dehydratase: pheA (LRQ07_15130).
* 4-Aminobutanoate <=> Succinate semialdehyde. 4-Aminobutanoate + 2-Oxoglutarate <=> Succinate semialdehyde + L-Glutamate (R01648, EC 2.6.1.19). Catalysed by 4-aminobutyrate aminotransferase / (S)-3-amino-2-methylpropionate transaminase / 5-aminovalerate transaminase: LRQ07_04915.
* L-Arogenate <=> L-Phenylalanine. L-Arogenate <=> L-Phenylalanine + H2O + CO2 (R00691, EC 4.2.1.51). Catalysed by prephenate dehydratase: pheA.
* D-Glucose 1-phosphate <=> D-Glucose 6-phosphate (R08639, EC 5.4.2.2). Catalysed by phosphoglucomutase: pgm.
* D-Ribose 5-phosphate + D-Glyceraldehyde 3-phosphate + L-Glutamine <=> Pyridoxal phosphate. D-Ribose 5-phosphate + D-Glyceraldehyde 3-phosphate + L-Glutamine <=> Pyridoxal phosphate + L-Glutamate + 3 H2O + Orthophosphate (R10089, EC 4.3.3.6). Catalysed by pyridoxal 5'-phosphate synthase pdxS subunit: pdxS (LRQ07_09060); pyridoxal 5'-phosphate synthase pdxT subunit: pdxT (LRQ07_09055).
* 2-Oxoadipate <=> Glutaryl-CoA. 2-Oxoadipate + CoA + NAD+ <=> Glutaryl-CoA + CO2 + NADH + H+ (R01933, EC 1.2.1.-). Catalysed by dihydrolipoyl dehydrogenase: lpdA.
* Malonyl-[acyl-carrier protein] + Hexadecanoyl-[acp] <=> 3-Oxostearoyl-[acp]. Hexadecanoyl-[acp] + Malonyl-[acyl-carrier protein] <=> 3-Oxostearoyl-[acp] + Acyl-carrier protein + CO2 (R07762, EC 2.3.1.179). Catalysed by 3-oxoacyl-[acyl-carrier-protein] synthase II: LRQ07_09505.
* 3-Oxopropanoate <=> beta-Alanine. beta-Alanine + 2-Oxoglutarate <=> 3-Oxopropanoate + L-Glutamate (R00908, EC 2.6.1.19). Catalysed by 4-aminobutyrate aminotransferase / (S)-3-amino-2-methylpropionate transaminase / 5-aminovalerate transaminase: LRQ07_04915.
* Propanoyl-CoA <=> Propanoyl phosphate. Propanoyl-CoA + Orthophosphate <=> Propanoyl phosphate + CoA (R00921, EC 2.3.1.8). Catalysed by phosphate acetyltransferase: pta.
* L-Glutamate <=> L-Glutamine. L-Glutamine + H2O <=> L-Glutamate + Ammonia (R00256, EC 3.5.1.2, 6.3.5.5). Catalysed by carbamoyl-phosphate synthase small subunit: carA; phosphoribosylformylglycinamidine synthase subunit PurQ / glutaminase: purQ.
* L-Glutamate <=> D-Glutamate (R00260, EC 5.1.1.3). Catalysed by glutamate racemase: murI (LRQ07_11855).
* 2-Oxoglutarate <=> L-Glutamate. 2 L-Glutamate + NADP+ <=> L-Glutamine + 2-Oxoglutarate + NADPH + H+ (R00114, EC 1.4.1.13). Catalysed by glutamate synthase (NADPH) large chain: gltB.
* Pyridoxine <=> Pyridoxine phosphate. ATP + Pyridoxine <=> ADP + Pyridoxine phosphate (R01909, EC 2.7.1.35). Catalysed by pyridoxine kinase: pdxY (LRQ07_09070).
* Pyruvate <=> Acetyl-CoA. Pyruvate + CoA + NAD+ <=> Acetyl-CoA + CO2 + NADH + H+ (R00209, EC 1.2.1.104). Catalysed by pyruvate dehydrogenase E1 component: aceE (LRQ07_09480); dihydrolipoyl dehydrogenase: lpdA; pyruvate dehydrogenase E2 component (dihydrolipoyllysine-residue acetyltransferase): sucB (LRQ07_09350).
* Phosphoenolpyruvate <=> Pyruvate. Nucleoside triphosphate + Pyruvate <=> NDP + Phosphoenolpyruvate (R02320, EC 2.7.1.40). Catalysed by pyruvate kinase: pyk.
* Enolpyruvoyl-2-diphospho-5'-guanosine <=> Dehydro coenzyme F420-0. Enolpyruvoyl-2-diphospho-5'-guanosine + 7,8-Didemethyl-8-hydroxy-5-deazariboflavin <=> GMP + Dehydro coenzyme F420-0 (R12648, EC 2.7.8.28). Catalysed by LPPG:FO 2-phospho-L-lactate transferase: cofD.
* Dehydro coenzyme F420-0 <=> Coenzyme F420-0. Coenzyme F420-0 + FMN <=> Dehydro coenzyme F420-0 + Reduced FMN (R12720, EC 1.3.8.17). Catalysed by dehydro coenzyme F420 reductase / coenzyme F420-0:L-glutamate ligase / coenzyme F420-1:gamma-L-glutamate ligase: cofE.
* 2-Oxoglutarate <=> Succinyl-CoA. 2-Oxoglutarate + CoA + NAD+ <=> Succinyl-CoA + CO2 + NADH + H+ (R08549, EC 1.2.1.105). Catalysed by dihydrolipoyl dehydrogenase: lpdA; multifunctional 2-oxoglutarate metabolism enzyme: LRQ07_06740.
* D-Glutamate <=> D-Glutamine. D-Glutamine + H2O <=> D-Glutamate + Ammonia (R01579, EC 3.5.1.2). Catalysed by phosphoribosylformylglycinamidine synthase subunit PurQ / glutaminase: purQ.
* (S)-Methylmalonate semialdehyde <=> L-3-Aminoisobutanoate. L-3-Aminoisobutanoate + 2-Oxoglutarate <=> (S)-Methylmalonate semialdehyde + L-Glutamate (R04188, EC 2.6.1.22). Catalysed by 4-aminobutyrate aminotransferase / (S)-3-amino-2-methylpropionate transaminase / 5-aminovalerate transaminase: LRQ07_04915.
* Itaconate <=> Itaconyl-CoA. ATP + Itaconate + CoA <=> ADP + Orthophosphate + Itaconyl-CoA (R02404, EC 6.2.1.5). Catalysed by succinyl-CoA synthetase alpha subunit: sucD; succinyl-CoA synthetase beta subunit: sucC.
* 2-Deoxy-5-keto-D-gluconic acid 6-phosphate <=> 2-Deoxy-5-keto-D-gluconic acid. 2-Deoxy-5-keto-D-gluconic acid + ATP <=> 2-Deoxy-5-keto-D-gluconic acid 6-phosphate + ADP (R05661, EC 2.7.1.92). Catalysed by 5-dehydro-2-deoxygluconokinase: iolC (LRQ07_15875).
* GDP <=> GTP. GTP + Pyruvate <=> GDP + Phosphoenolpyruvate (R00430, EC 2.7.1.40). Catalysed by pyruvate kinase: pyk.
* Guanine <=> GMP. GMP + Diphosphate <=> Guanine + 5-Phospho-alpha-D-ribose 1-diphosphate (R01229, EC 2.4.2.8). Catalysed by hypoxanthine phosphoribosyltransferase: hpt (LRQ07_02700).
* Xanthine <=> Xanthosine 5'-phosphate. Xanthosine 5'-phosphate + Diphosphate <=> Xanthine + 5-Phospho-alpha-D-ribose 1-diphosphate (R02142, EC 2.4.2.8). Catalysed by hypoxanthine phosphoribosyltransferase: hpt.
* Xanthosine <=> Xanthine. Xanthosine + Orthophosphate <=> Xanthine + alpha-D-Ribose 1-phosphate (R02297, EC 2.4.2.1). Catalysed by purine-nucleoside phosphorylase: deoD.
* dGTP <=> dGMP. dGTP + H2O <=> dGMP + Diphosphate (R01855, EC 3.6.1.-). Catalysed by XTP/dITP diphosphohydrolase: rdgB (LRQ07_11845).
* Deoxyguanosine <=> Guanine. Deoxyguanosine + Orthophosphate <=> Guanine + 2-Deoxy-D-ribose 1-phosphate (R01969, EC 2.4.2.1). Catalysed by purine-nucleoside phosphorylase: deoD.
* Tetrahydrofolate <=> 10-Formyltetrahydrofolate. 10-Formyltetrahydrofolate + H2O <=> Formate + Tetrahydrofolate (R00944, EC 3.5.1.10). Catalysed by formyltetrahydrofolate deformylase: purU (LRQ07_14280).
* Tetrahydrofolate <=> 10-Formyltetrahydrofolate. L-Methionyl-tRNA + 10-Formyltetrahydrofolate <=> Tetrahydrofolate + N-Formylmethionyl-tRNA (R03940, EC 2.1.2.9). Catalysed by methionyl-tRNA formyltransferase: fmt (LRQ07_08845).
* Adenosine <=> Adenine. Adenosine + Orthophosphate <=> Adenine + alpha-D-Ribose 1-phosphate (R01561, EC 2.4.2.1). Catalysed by purine-nucleoside phosphorylase: deoD.
* dATP <=> dADP. dATP + Pyruvate <=> dADP + Phosphoenolpyruvate (R01138, EC 2.7.1.40). Catalysed by pyruvate kinase: pyk.
* Deoxyadenosine <=> Adenine. Deoxyadenosine + Orthophosphate <=> Adenine + 2-Deoxy-D-ribose 1-phosphate (R02557, EC 2.4.2.1). Catalysed by purine-nucleoside phosphorylase: deoD.
* Hypoxanthine <=> Deoxyinosine. Deoxyinosine + Orthophosphate <=> Hypoxanthine + 2-Deoxy-D-ribose 1-phosphate (R02748, EC 2.4.2.1). Catalysed by purine-nucleoside phosphorylase: deoD.
* IMP <=> Hypoxanthine. IMP + Diphosphate <=> Hypoxanthine + 5-Phospho-alpha-D-ribose 1-diphosphate (R01132, EC 2.4.2.8). Catalysed by hypoxanthine phosphoribosyltransferase: hpt.
* 3-Methyl-2-oxobutanoic acid <=> L-Valine. L-Valine + Pyruvate <=> 3-Methyl-2-oxobutanoic acid + L-Alanine (R01215, EC 2.6.1.66). Catalysed by alanine-synthesizing transaminase: LRQ07_06665.
* 3-Methyl-2-oxobutanoic acid <=> [Dihydrolipoyllysine-residue (2-methylpropanoyl)transferase] S-(2-methylpropanoyl)dihydrolipoyllysine. 3-Methyl-2-oxobutanoic acid + Enzyme N6-(lipoyl)lysine <=> [Dihydrolipoyllysine-residue (2-methylpropanoyl)transferase] S-(2-methylpropanoyl)dihydrolipoyllysine + CO2 (R01701, EC 1.2.4.4). Catalysed by 2-oxoisovalerate dehydrogenase E1 component subunit alpha: LRQ07_17140.
* 2-Oxobutanoate <=> 2-(alpha-Hydroxypropyl)thiamine diphosphate. 2-Oxobutanoate + Thiamin diphosphate <=> 2-(alpha-Hydroxypropyl)thiamine diphosphate + CO2 (R10996, EC 1.2.4.4). Catalysed by 2-oxoisovalerate dehydrogenase E1 component subunit alpha: LRQ07_17140.
* 2-(alpha-Hydroxypropyl)thiamine diphosphate <=> Enzyme N6-(S-propyldihydrolipoyl)lysine. 2-(alpha-Hydroxypropyl)thiamine diphosphate + Enzyme N6-(lipoyl)lysine <=> Enzyme N6-(S-propyldihydrolipoyl)lysine + Thiamin diphosphate (R10997, EC 1.2.4.4). Catalysed by 2-oxoisovalerate dehydrogenase E1 component subunit alpha: LRQ07_17140.
* (S)-3-Methyl-2-oxopentanoic acid <=> [Dihydrolipoyllysine-residue (2-methylpropanoyl)transferase] S-(2-methylbutanoyl)dihydrolipoyllysine. (S)-3-Methyl-2-oxopentanoic acid + Enzyme N6-(lipoyl)lysine <=> [Dihydrolipoyllysine-residue (2-methylpropanoyl)transferase] S-(2-methylbutanoyl)dihydrolipoyllysine + CO2 (R04225, EC 1.2.4.4). Catalysed by 2-oxoisovalerate dehydrogenase E1 component subunit alpha: LRQ07_17140.
* beta-D-Glucose <=> beta-D-Glucose 6-phosphate. ATP + beta-D-Glucose <=> ADP + beta-D-Glucose 6-phosphate (R01600, EC 2.7.1.2). Catalysed by glucokinase: LRQ07_16330.
* Cytidine <=> Uridine. Cytidine + H2O <=> Uridine + Ammonia (R01878, EC 3.5.4.5). Catalysed by cytidine deaminase: LRQ07_02100.
* CDP <=> CMP. ATP + CMP <=> ADP + CDP (R00512, EC 2.7.4.25). Catalysed by CMP/dCMP kinase: cmk (LRQ07_11375).
* dCTP <=> dUTP. dCTP + H2O <=> dUTP + Ammonia (R02325, EC 3.5.4.13). Catalysed by dCTP deaminase: dcd (LRQ07_16845).
* dUDP <=> dUMP. ATP + dUMP <=> ADP + dUDP (R02098, EC 2.7.4.9). Catalysed by dTMP kinase: tmk.
* Uroporphyrinogen I <=> Coproporphyrinogen I. Uroporphyrinogen I <=> Coproporphyrinogen I + 4 CO2 (R04972, EC 4.1.1.37). Catalysed by uroporphyrinogen decarboxylase: hemE.
* Hydroxyproline <=> L-1-Pyrroline-3-hydroxy-5-carboxylate. Hydroxyproline + NAD+ <=> L-1-Pyrroline-3-hydroxy-5-carboxylate + NADH + H+ (R03291, EC 1.5.1.2). Catalysed by pyrroline-5-carboxylate reductase: proC.
* Hydroxyproline <=> L-1-Pyrroline-3-hydroxy-5-carboxylate. Hydroxyproline + NADP+ <=> L-1-Pyrroline-3-hydroxy-5-carboxylate + NADPH + H+ (R03293, EC 1.5.1.2). Catalysed by pyrroline-5-carboxylate reductase: proC.
* alpha-D-Ribose 1-phosphate <=> D-Ribose 5-phosphate (R01057, EC 5.4.2.2). Catalysed by phosphoglucomutase: pgm.
* UMP <=> Uracil. UMP + Diphosphate <=> Uracil + 5-Phospho-alpha-D-ribose 1-diphosphate (R00966, EC 2.4.2.9). Catalysed by uracil phosphoribosyltransferase: upp (LRQ07_03600); pyrimidine operon attenuation protein / uracil phosphoribosyltransferase: pyrR (LRQ07_08900).
* UDP-N-acetylmuramoyl-L-alanyl-gamma-D-glutamyl-meso-2,6-diaminopimelate <=> UDP-N-acetylmuramoyl-L-alanyl-D-glutamyl-6-carboxy-L-lysyl-D-alanyl-D-alanine. ATP + UDP-N-acetylmuramoyl-L-alanyl-gamma-D-glutamyl-meso-2,6-diaminopimelate + D-Alanyl-D-alanine <=> ADP + Orthophosphate + UDP-N-acetylmuramoyl-L-alanyl-D-glutamyl-6-carboxy-L-lysyl-D-alanyl-D-alanine (R04617, EC 6.3.2.10). Catalysed by UDP-N-acetylmuramoyl-tripeptide--D-alanyl-D-alanine ligase: LRQ07_10600.
* alpha,alpha'-Trehalose 6-phosphate <=> alpha,alpha-Trehalose. alpha,alpha'-Trehalose 6-phosphate + H2O <=> alpha,alpha-Trehalose + Orthophosphate (R02778, EC 3.1.3.12). Catalysed by trehalose 6-phosphate phosphatase: otsB (LRQ07_07720).
* L-Arabinose <=> L-Ribulose (R01761, EC 5.3.1.4). Catalysed by L-arabinose isomerase: araA (LRQ07_14675).
* Phenylacetyl-CoA <=> Phenylacetic acid. Phenylacetyl-CoA + H2O <=> Phenylacetic acid + CoA (R09840, EC 3.1.2.-). Catalysed by acyl-CoA thioesterase: paaI (LRQ07_05220).
* Nicotinate D-ribonucleotide <=> Deamino-NAD+. Deamino-NAD+ + H2O <=> AMP + Nicotinate D-ribonucleotide (R03004, EC 3.6.1.22). Catalysed by NAD+ diphosphatase: nudC (LRQ07_06255).
* Nicotinate D-ribonucleoside <=> Nicotinate. Nicotinate D-ribonucleoside + Orthophosphate <=> Nicotinate + alpha-D-Ribose 1-phosphate + H+ (R02295, EC 2.4.2.1). Catalysed by purine-nucleoside phosphorylase: deoD.
* NAD+ <=> NADP+. NADPH + NAD+ + H+ <=> NADP+ + NADH + H+ (R13176, EC 7.1.1.1). Catalysed by proton-translocating NAD(P)+ transhydrogenase subunit beta: pntB (LRQ07_15310).
* dGDP <=> dGTP. dGTP + Pyruvate <=> dGDP + Phosphoenolpyruvate (R01858, EC 2.7.1.40). Catalysed by pyruvate kinase: pyk.
* dCDP <=> dCMP. ATP + dCMP <=> ADP + dCDP (R01665, EC 2.7.4.25). Catalysed by CMP/dCMP kinase: cmk.
* Links Enzyme N6-(lipoyl)lysine + 4-Methyl-2-oxopentanoate and [Dihydrolipoyllysine-residue (2-methylpropanoyl)transferase] S-(3-methylbutanoyl)dihydrolipoyllysine. 4-Methyl-2-oxopentanoate + Enzyme N6-(lipoyl)lysine <=> [Dihydrolipoyllysine-residue (2-methylpropanoyl)transferase] S-(3-methylbutanoyl)dihydrolipoyllysine + CO2 (R01702, EC 1.2.4.4). Catalysed by 2-oxoisovalerate dehydrogenase E1 component subunit alpha: LRQ07_17140.
* Indole <=> L-Tryptophan. L-Serine + Indole <=> L-Tryptophan + H2O (R00674, EC 4.2.1.20). Catalysed by tryptophan synthase alpha chain: trpA.
* Pyridoxamine phosphate <=> Pyridoxamine. ATP + Pyridoxamine <=> ADP + Pyridoxamine phosphate (R02493, EC 2.7.1.35). Catalysed by pyridoxine kinase: pdxY.
* Biotin <=> Biotinyl-5'-AMP. ATP + Biotin <=> Diphosphate + Biotinyl-5'-AMP (R01074, EC 6.3.4.15). Catalysed by BirA family transcriptional regulator, biotin operon repressor / biotin---[acetyl-CoA-carboxylase] ligase: LRQ07_06325.
* Biotinyl-5'-AMP <=> Holo-[carboxylase]. Biotinyl-5'-AMP + Apo-[carboxylase] <=> AMP + Holo-[carboxylase] (R05145, EC 6.3.4.15). Catalysed by BirA family transcriptional regulator, biotin operon repressor / biotin---[acetyl-CoA-carboxylase] ligase: LRQ07_06325.
* UDP-2,3-diacetamido-2,3-dideoxy-alpha-D-mannuronate <=> UDP-2,3-dideoxy-2-acetamido-3-acetamidino-alpha-D-mannuronic acid (R12586). Catalysed by aminotransferase: LRQ07_06465.
* D-Galactose <=> D-Tagatose (R13545, EC 5.3.1.4). Catalysed by L-arabinose isomerase: araA.
* sn-Glycerol 3-phosphate <=> Glycerol. ATP + Glycerol <=> ADP + sn-Glycerol 3-phosphate (R00847, EC 2.7.1.30). Catalysed by glycerol kinase: glpK (LRQ07_08090), glpK (LRQ07_18145), glpK (LRQ07_18465).
* N-Acetyl-D-glucosamine 6-phosphate <=> D-Glucosamine 6-phosphate. N-Acetyl-D-glucosamine 6-phosphate + H2O <=> D-Glucosamine 6-phosphate + Acetate (R02059, EC 3.5.1.25). Catalysed by N-acetylglucosamine-6-phosphate deacetylase: LRQ07_05025.
* N-Acetyl-D-glucosamine 6-phosphate <=> N-Acetylmuramic acid 6-phosphate. (R)-Lactate + N-Acetyl-D-glucosamine 6-phosphate <=> N-Acetylmuramic acid 6-phosphate + H2O (R08555, EC 4.2.1.126). Catalysed by N-acetylmuramic acid 6-phosphate etherase: murQ (LRQ07_05410), murQ (LRQ07_16295).
* CDP-diacylglycerol <=> Phosphatidylglycerophosphate. CDP-diacylglycerol + sn-Glycerol 3-phosphate <=> CMP + Phosphatidylglycerophosphate (R01801, EC 2.7.8.5). Catalysed by CDP-diacylglycerol---glycerol-3-phosphate 3-phosphatidyltransferase: pgsA (LRQ07_07560).
* Cardiolipin <=> Phosphatidylglycerol. 2 Phosphatidylglycerol <=> Cardiolipin + Glycerol (R07390, EC 2.7.8.-). Catalysed by cardiolipin synthase A/B: cls (LRQ07_02805).
* D-Glucose 6-phosphate <=> D-Glucose. ATP + D-Glucose <=> ADP + D-Glucose 6-phosphate (R00299, EC 2.7.1.2). Catalysed by glucokinase: LRQ07_16330.
* D-Ornithine <=> D-Arginine. D-Arginine + H2O <=> D-Ornithine + Urea (R02458, EC 3.5.3.10). Catalysed by guanidinobutyrase / D-arginase: speB (LRQ07_16755).
* Cys-Gly <=> Glycine + L-Cysteine. Cys-Gly + H2O <=> L-Cysteine + Glycine (R00899, EC 3.4.11.2). Catalysed by aminopeptidase N: pepN (LRQ07_07885), pepN (LRQ07_08415).
* R-S-Cysteinylglycine <=> S-Substituted L-cysteine. R-S-Cysteinylglycine + H2O <=> S-Substituted L-cysteine + Glycine (R04951, EC 3.4.11.2). Catalysed by aminopeptidase N: pepN.
* 4-Hydroxy-2-oxoglutarate <=> Glyoxylate. 4-Hydroxy-2-oxoglutarate <=> Pyruvate + Glyoxylate (R00470, EC 4.1.3.42). Catalysed by 2-dehydro-3-deoxyphosphogluconate aldolase / (4S)-4-hydroxy-2-oxoglutarate aldolase: eda.
* ITP <=> IMP. ITP + H2O <=> IMP + Diphosphate (R00720, EC 3.6.1.66). Catalysed by XTP/dITP diphosphohydrolase: rdgB.
* ITP <=> IDP. ATP + IDP <=> ADP + ITP (R00722, EC 2.7.4.6). Catalysed by nucleoside-diphosphate kinase: ndk.
* D-Ribose <=> D-Ribose 5-phosphate. ATP + D-Ribose <=> ADP + D-Ribose 5-phosphate (R01051, EC 2.7.1.15). Catalysed by ribokinase: LRQ07_13535.
* Mannitol <=> D-Mannitol 1-phosphate. D-Mannitol 1-phosphate + H2O <=> Mannitol + Orthophosphate (R02167, EC 3.1.3.22). Catalysed by mannitol-1-/sugar-/sorbitol-6-phosphatase: LRQ07_05355.
* Nicotinamide-beta-riboside <=> Nicotinamide. Nicotinamide-beta-riboside + Orthophosphate <=> Nicotinamide + alpha-D-Ribose 1-phosphate (R02294, EC 2.4.2.1). Catalysed by purine-nucleoside phosphorylase: deoD.
* Nicotinamide D-ribonucleotide <=> NAD+. NAD+ + H2O <=> AMP + Nicotinamide D-ribonucleotide (R00103, EC 3.6.1.22). Catalysed by NAD+ diphosphatase: nudC.
* Nicotinamide D-ribonucleotide <=> NAD+. ATP + Nicotinamide D-ribonucleotide <=> Diphosphate + NAD+ (R00137, EC 2.7.7.18). Catalysed by nicotinate-nucleotide adenylyltransferase: nadD.
* L-Rhamnose <=> L-Rhamnulose (R02437, EC 5.3.1.14). Catalysed by L-rhamnose isomerase / sugar isomerase: rhaI (LRQ07_16930).
* Deoxycytidine <=> Deoxyuridine. Deoxycytidine + H2O <=> Deoxyuridine + Ammonia (R02485, EC 3.5.4.5). Catalysed by cytidine deaminase: LRQ07_02100.
* Deoxyuridine <=> Uracil. Deoxyuridine + Orthophosphate <=> Uracil + 2-Deoxy-D-ribose 1-phosphate (R02484, EC 2.4.2.1). Catalysed by purine-nucleoside phosphorylase: deoD.
* 2-Deoxy-D-ribose 5-phosphate <=> Deoxyribose. 2-Deoxy-D-ribose 5-phosphate + ADP <=> Deoxyribose + ATP (R02750, EC 2.7.1.15). Catalysed by ribokinase: LRQ07_13535.
* UDP-N-acetylmuramoyl-L-alanine <=> UDP-N-acetylmuramoyl-L-alanyl-D-glutamate. ATP + UDP-N-acetylmuramoyl-L-alanine + D-Glutamate <=> ADP + Orthophosphate + UDP-N-acetylmuramoyl-L-alanyl-D-glutamate (R02783, EC 6.3.2.9). Catalysed by UDP-N-acetylmuramoylalanine--D-glutamate ligase: murD (LRQ07_10590).
* UDP-N-acetylmuramoyl-L-alanyl-gamma-D-glutamyl-L-lysine <=> UDPMurNAc(oyl-L-Ala-D-gamma-Glu-L-Lys-D-Ala-D-Ala). ATP + UDP-N-acetylmuramoyl-L-alanyl-gamma-D-glutamyl-L-lysine + D-Alanyl-D-alanine <=> ADP + Orthophosphate + UDPMurNAc(oyl-L-Ala-D-gamma-Glu-L-Lys-D-Ala-D-Ala) (R04573, EC 6.3.2.10). Catalysed by UDP-N-acetylmuramoyl-tripeptide--D-alanyl-D-alanine ligase: LRQ07_10600.
* XTP <=> Xanthosine 5'-phosphate. XTP + H2O <=> Xanthosine 5'-phosphate + Diphosphate (R02720, EC 3.6.1.66). Catalysed by XTP/dITP diphosphohydrolase: rdgB.
* Pantetheine <=> Pantetheine 4'-phosphate. ATP + Pantetheine <=> ADP + Pantetheine 4'-phosphate (R02971, EC 2.7.1.33). Catalysed by type I pantothenate kinase: coaA.
* Carbamate <=> Carbamoyl phosphate. ATP + Carbamate <=> ADP + Carbamoyl phosphate (R01395, EC 6.3.5.5). Catalysed by carbamoyl-phosphate synthase small subunit: carA.
* Glutaminyl-tRNA <=> L-Glutamyl-tRNA(Gln). Glutaminyl-tRNA + L-Glutamate + Orthophosphate + ADP <=> L-Glutamyl-tRNA(Gln) + L-Glutamine + ATP + H2O (R03905, EC 6.3.5.7). Catalysed by aspartyl-tRNA(Asn)/glutamyl-tRNA(Gln) amidotransferase subunit B: gatB (LRQ07_08310); aspartyl-tRNA(Asn)/glutamyl-tRNA(Gln) amidotransferase subunit C: gatC (LRQ07_08300).
* Selenohomocysteine <=> L-Selenomethionine. Selenohomocysteine + 5-Methyltetrahydropteroyltri-L-glutamate <=> L-Selenomethionine + Tetrahydropteroyltri-L-glutamate (R09365, EC 2.1.1.14). Catalysed by 5-methyltetrahydropteroyltriglutamate--homocysteine methyltransferase: metE.
* Chloroacetic acid <=> Glycolate. Chloroacetic acid + H2O <=> Glycolate + Hydrochloric acid (R05287, EC 3.8.1.2). Catalysed by 2-haloacid dehalogenase: LRQ07_14835.
* Propan-2-ol <=> Acetone. Propan-2-ol + NAD+ <=> Acetone + NADH + H+ (R10703, EC 1.1.1.-). Catalysed by alcohol dehydrogenase: LRQ07_17910.
* Acyl-[acyl-carrier protein] + Malonyl-[acyl-carrier protein] <=> 3-Oxoacyl-[acyl-carrier protein] + CO2 + Acyl-carrier protein (R02768, EC 2.3.1.179). Catalysed by 3-oxoacyl-[acyl-carrier-protein] synthase II: LRQ07_09505.

## Other genes on the map
* atpE (LRQ07_07120): F-type H+-transporting ATPase subunit c [K02110]
* atpA (LRQ07_07135): F-type H+/Na+-transporting ATPase subunit alpha [K02111; EC 7.1.2.2, 7.2.2.1]
* atpD (LRQ07_07145): F-type H+/Na+-transporting ATPase subunit beta [K02112; EC 7.1.2.2, 7.2.2.1]
* ctaD (LRQ07_10465): cytochrome c oxidase subunit I [K02274; EC 7.1.1.9]
* coxB (LRQ07_10470): cytochrome c oxidase subunit II [K02275; EC 7.1.1.9]

## Modules complete in this genome
* Cysteine biosynthesis, serine => cysteine (M00021)
* Shikimate pathway, phosphoenolpyruvate + erythrose-4P => chorismate (M00022)
* Histidine biosynthesis, PRPP => histidine (M00026)
* De novo purine biosynthesis, PRPP + glutamine => IMP (M00048)
* Adenine ribonucleotide biosynthesis, IMP => ADP,ATP (M00049)
* Succinate dehydrogenase, prokaryotes (M00149)
* Citrate cycle, second carbon oxidation, 2-oxoglutarate => oxaloacetate (M00011)
* Glyoxylate cycle (M00012)
* Gluconeogenesis, oxaloacetate => fructose-6P (M00003)
* Pentose phosphate pathway, oxidative phase, glucose-6P => ribulose-5P (M00006)
* Glycolysis (Embden-Meyerhof pathway), glucose => pyruvate (M00001)
* Pentose phosphate pathway, non-oxidative phase, fructose-6P => ribose-5P (M00007)
* Lysine biosynthesis, succinyl-DAP pathway, aspartate => lysine (M00016)
* Coenzyme A biosynthesis, pantothenate => CoA (M00120)
* C5 isoprenoid biosynthesis, non-mevalonate pathway (M00096)
* Cytochrome c oxidase, prokaryotes (M00155)
* UDP-Glc biosynthesis, Glc => UDP-Glc (M00549)
* UDP-Gal biosynthesis, Gal => UDP-Gal (M00554)
* Isoleucine biosynthesis, threonine => 2-oxobutanoate => isoleucine (M00570)
* F-type ATPase, prokaryotes and chloroplasts (M00157)
* Phosphate acetyltransferase-acetate kinase pathway, acetyl-CoA => acetate (M00579)
* Leucine biosynthesis, 2-oxoisovalerate => 2-oxoisocaproate (M00432)
* Pyruvate oxidation, pyruvate => acetyl-CoA (M00307)
* Arginine biosynthesis, ornithine => arginine (M00844)
* Lipoic acid biosynthesis, plants and bacteria, octanoyl-ACP => dihydrolipoyl-E2/H (M00881)
* Pyrimidine deoxyribonucleotide biosynthesis, UDP => dTTP (M00938)
* UDP-GlcNAc biosynthesis, prokaryotes, Fru-6P => UDP-GlcNAc (M00909)
* Pyridoxal phosphate biosynthesis, R5P + glyceraldehyde-3P + glutamine => pyridoxal-P (M00916)
* UDP-MurNAc biosynthesis, Fru-6P => UDP-MurNAc (M00995)
* Ornithine-ammonia cycle (M00978)
* Methylcitrate cycle (M00982)
